# Sphingolipid metabolism - Mycobacterium tuberculosis CAS/NITR204
KEGG pathway mtuc00600
Organism: Mycobacterium tuberculosis CAS/NITR204 (Prokaryotes > Bacteria > Actinomycetota > Mycobacterium)
Genes are placed on KEGG's reference pathway by orthology. The organism may not use every step.
Class: Metabolism > Lipid metabolism

## Reactions
  N-Acylsphingosine => Sphingosine. N-Acylsphingosine + H2O <=> Fatty acid + Sphingosine (R01494, EC 3.5.1.23). Catalysed by neutral ceramidase: J113_04760.
  Dihydroceramide => Sphinganine. Dihydroceramide + H2O <=> Fatty acid + Sphinganine (R06518, EC 3.5.1.23). Catalysed by neutral ceramidase: J113_04760.
  Phytoceramide => Phytosphingosine. Phytoceramide + H2O <=> Fatty acid + Phytosphingosine (R06528, EC 3.5.1.23). Catalysed by neutral ceramidase: J113_04760.
  Sphingomyelin => N-Acylsphingosine. Sphingomyelin + H2O <=> N-Acylsphingosine + Choline phosphate (R02541, EC 3.1.4.12). Catalysed by sphingomyelin phosphodiesterase: J113_06225.
